blankName (saracardoso/Metabolic_Models): Sulfur metabolism
Organism: Homo sapiens
8 reactions and 7 genes.

1. MAR03861, EC 2.6.1.1
   3-sulfinoalanine + AKG + H+ => 3-sulfinylpyruvic acid + glutamate  (cytosol)
   Genes: GOT1

2. MAR03851
   3-sulfinylpyruvic acid + H2O => H+ + pyruvate + sulfite  (cytosol)

3. MAR03866
   3-sulfinylpyruvic acid + H2O => H+ + pyruvate + sulfite  (mitochondria)

4. MAR03915, EC 2.1.1.8
   SAM + THF => 5-methyl-THF + SAH  (cytosol)
   Genes: HNMT

5. MAR04084, EC 3.1.3.7
   H2O + PAP => AMP + Pi  (cytosol)
   Genes: BPNT2 or BPNT1
   Evidence: PMID 10224133

6. MAR04187, EC 3.1.3.7
   H2O + PAPS => adenylyl sulfate + Pi  (cytosol)
   Genes: BPNT2 or BPNT1
   Evidence: PMID 10224133

7. MAR04701, EC 1.5.8.4
   dimethylglycine + H+ + SAH => SAM + sarcosine  (cytosol)
   Genes: SARDH or DMGDH

8. MAR04840, EC 1.1.1.50
   H2O + H2S2O3 => 2 H+ + H2S + sulfate  (cytosol)
   Genes: AKR1C4